Valine, leucine, and isoleucine metabolism in Saccharomyces cerevisiae S288C
Subsystem of The Consensus Genome-Scale Metabolic Model of Yeast (kaistsystemsbiology/MEResource), a genome-scale metabolic model of Saccharomyces cerevisiae S288C. It holds 20 reactions and 11 genes.
The model file names no subsystems; reactions are grouped by the subsystem or pathway that their identifiers have in BiGG, VMH, KEGG or MetaCyc, so a group may be only a fragment of its pathway.

1. 2-aceto-2-hydroxybutanoate synthase (r_0016), EC 2.2.1.6
   2-oxobutanoate + H+ + pyruvate -> (S)-2-acetyl-2-hydroxybutanoate + CO2  (mitochondrion)
   Genes: (ILV6 [YCL009C] and ILV2 [YMR108W]) or ILV2 [YMR108W]
   Evidence: PMID 8972574
   KEGG R08648; MetaNetX MNXR95260

2. ketol-acid reductoisomerase (2-aceto-2-hydroxybutanoate) (r_0669), EC 1.1.1.86
   (S)-2-acetyl-2-hydroxybutanoate + H+ + NADPH -> (2R,3R)-2,3-dihydroxy-3-methylpentanoate + NADP(+)  (mitochondrion)
   Genes: ILV5 [YLR355C]
   Evidence: PMID 3027658
   MetaNetX MNXR100902

3. dihydroxy-acid dehydratase (2,3-dihydroxy-3-methylpentanoate) (r_0353), EC 4.2.1.9
   (2R,3R)-2,3-dihydroxy-3-methylpentanoate -> (S)-3-methyl-2-oxopentanoate + H2O  (mitochondrion)
   Genes: ILV3 [YJR016C]
   Evidence: PMID 14576278
   KEGG R05070; MetaNetX MNXR97359

4. isoleucine transaminase (r_0664), EC 2.6.1.42
   2-oxoglutarate + L-isoleucine <-> (S)-3-methyl-2-oxopentanoate + L-glutamate  (mitochondrion)
   Genes: BAT1 [YHR208W]
   Evidence: PMID 8798704
   KEGG R02199; MetaNetX MNXR96228

5. leucine transaminase (r_0700), EC 2.6.1.42
   2-oxoglutarate + L-leucine <-> 4-methyl-2-oxopentanoate + L-glutamate  (mitochondrion)
   Genes: BAT1 [YHR208W]
   Evidence: PMID 8798704
   KEGG R01090; MetaNetX MNXR96229

6. valine transaminase, mitochondiral (r_1088), EC 2.6.1.42
   2-oxoglutarate + L-valine <-> 3-methyl-2-oxobutanoate + L-glutamate  (mitochondrion)
   Genes: BAT1 [YHR208W]
   Evidence: PMID 9748245
   KEGG R01214; MetaNetX MNXR96230

7. 2-isopropylmalate synthase (r_0025), EC 2.3.3.13
   3-methyl-2-oxobutanoate + acetyl-CoA + H2O -> 2-isopropylmalate + CoA + H+  (mitochondrion)
   Genes: LEU4 [YNL104C]
   Evidence: PMID 6090272
   KEGG R01213; MetaNetX MNXR100879

8. 2-oxo-4-methyl-3-carboxypentanoate decarboxylation (r_0030), EC 2.6.1.42
   (2S)-2-isopropyl-3-oxosuccinate + H+ -> 4-methyl-2-oxopentanoate + CO2  (mitochondrion)
   Genes: BAT1 [YHR208W]
   KEGG R01652; MetaNetX MNXR102180

9. 3-isopropylmalate dehydratase (r_0060), EC 4.2.1.33
   (2R,3S)-3-isopropylmalate <-> 2-isopropylmaleic acid + H2O  (cytoplasm)
   Genes: LEU1 [YGL009C]
   Evidence: PMID 3071717
   KEGG R04001; MetaNetX MNXR100827

10. 2-isopropylmalate hydratase (r_0023), EC 4.2.1.33
   2-isopropylmaleic acid + H2O <-> 2-isopropylmalate  (cytoplasm)
   Genes: LEU1 [YGL009C]
   Evidence: PMID 3071717
   KEGG R03968; MetaNetX MNXR100826

11. 3-isopropylmalate dehydrogenase (r_0061), EC 1.1.1.85
   (2R,3S)-3-isopropylmalate + NAD -> (2S)-2-isopropyl-3-oxosuccinate + H+ + NADH  (cytoplasm)
   Genes: LEU2 [YCL018W]
   Evidence: PMID 6297759
   KEGG R04426; MetaNetX MNXR100878

12. 2-oxo-4-methyl-3-carboxypentanoate decarboxylation (r_0029), EC 2.6.1.42
   (2S)-2-isopropyl-3-oxosuccinate + H+ -> 4-methyl-2-oxopentanoate + CO2  (cytoplasm)
   Genes: BAT2 [YJR148W]
   KEGG R01652; MetaNetX MNXR102180

13. leucine transaminase (r_0699), EC 2.6.1.42
   2-oxoglutarate + L-leucine <-> 4-methyl-2-oxopentanoate + L-glutamate  (cytoplasm)
   Genes: BAT2 [YJR148W]
   Evidence: PMID 9748245
   KEGG R01090; MetaNetX MNXR96229

14. isoleucine transaminase (r_0663), EC 2.6.1.42
   2-oxoglutarate + L-isoleucine <-> (S)-3-methyl-2-oxopentanoate + L-glutamate  (cytoplasm)
   Genes: BAT2 [YJR148W]
   Evidence: PMID 8798704
   KEGG R02199; MetaNetX MNXR96228

15. valine transaminase (r_1087), EC 2.6.1.42
   2-oxoglutarate + L-valine <-> 3-methyl-2-oxobutanoate + L-glutamate  (cytoplasm)
   Genes: BAT2 [YJR148W]
   Evidence: PMID 9748245
   KEGG R01214; MetaNetX MNXR96230

16. 2-isopropylmalate synthase (r_0024), EC 2.3.3.13
   3-methyl-2-oxobutanoate + acetyl-CoA + H2O -> 2-isopropylmalate + CoA + H+  (cytoplasm)
   Genes: LEU4 [YNL104C] or LEU9 [YOR108W]
   Evidence: PMID 6090272
   KEGG R01213; MetaNetX MNXR100879

17. dihydroxy-acid dehydratase (2,3-dihydroxy-3-methylbutanoate) (r_0352), EC 4.2.1.9
   (R)-2,3-dihydroxy-3-methylbutanoate -> 3-methyl-2-oxobutanoate + H2O  (mitochondrion)
   Genes: ILV3 [YJR016C]
   Evidence: PMID 14576278
   KEGG R04441; MetaNetX MNXR97358

18. L-threonine deaminase (r_0692), EC 4.3.1.17, 4.3.1.19
   L-threonine -> 2-oxobutanoate + ammonium  (cytoplasm)
   Genes: CHA1 [YCL064C]
   Evidence: PMID 1628804
   KEGG R00996; MetaNetX MNXR104714

19. pyruvate:pyruvate acetaldehydetransferase (decarboxylating); (S)-2-acetolactate pyruvate-lyase (carboxylating) (r_4579), EC 2.2.1.6
   H+ + 2 pyruvate -> CO2 + (2S)-2-acetolactate  (cytoplasm)
   KEGG R00226; MetaNetX MNXR95271

20. (R)-2,3-dihydroxy-3-methylbutanoate:NADP+ oxidoreductase (isomerizing) (r_4580), EC 1.1.1.383, 1.1.1.86
   NADP(+) + (R)-2,3-dihydroxy-3-methylbutanoate <-> H+ + NADPH + (2S)-2-acetolactate  (cytoplasm)
   KEGG R04439; MetaNetX MNXR97523